# 2-Oxocarboxylic acid metabolism - Mesorhizobium sp. J8
KEGG pathway mesj01210
Organism: Mesorhizobium sp. J8 (Prokaryotes > Bacteria > Alphaproteobacteria > Mesorhizobium)
Derived from the reference map by orthology, which does not show that the pathway is active here.
Class: Pathway map

2-Oxocarboxylic acids, also called 2-oxo acids and alpha-keto acids, are the most elementary set of metabolites that includes pyruvate (2-oxopropanoate), 2-oxobutanoate, oxaloacetate (2-oxosuccinate) and 2-oxoglutarate. This diagram illustrates the architecture of chain extension and modification reaction modules for 2-oxocarboxylic acids. The chain extension module RM001 is a tricarboxylic pathway where acetyl-CoA derived carbon is used to extend the chain length by one. The chain modification modules RM002 (including RM032) and RM033, together with a reductive amination step (RC00006 or RC00036), generate basic and branched-chain amino acids, respectively. The modification module RM030 is used in the biosynthesis of glucosinolates, a class of plant secondary metabolites, for conversion to oxime followed by addition of thio-glucose moiety. Furthermore, the chain extension from 2-oxoadipate to 2-oxosuberate is followed by coenzyme B biosynthesis in methonogenic archaea.

## Valine/isoleucine biosynthesis, pyruvate => valine / 2-oxobutanoate => isoleucine (module M00019, complete in this genome)
(1) Pyruvate => (S)-2-Acetolactate. (S)-2-Acetolactate + CO2 <=> 2 Pyruvate (R00226, EC 2.2.1.6). Catalysed by acetolactate synthase I/II/III large subunit: MJ8_04840, MJ8_10620, MJ8_41840, MJ8_43110; acetolactate synthase I/III small subunit: MJ8_41830.
(2) (S)-2-Acetolactate <=> 3-Hydroxy-3-methyl-2-oxobutanoic acid (R05071, EC 1.1.1.86). Catalysed by ketol-acid reductoisomerase: MJ8_41630.
(3) 3-Hydroxy-3-methyl-2-oxobutanoic acid => (R)-2,3-Dihydroxy-3-methylbutanoate. (R)-2,3-Dihydroxy-3-methylbutanoate + NADP+ <=> 3-Hydroxy-3-methyl-2-oxobutanoic acid + NADPH + H+ (R04440, EC 1.1.1.86). Catalysed by ketol-acid reductoisomerase: MJ8_41630.
  Alternative to steps 2-3: (S)-2-Acetolactate => (R)-2,3-Dihydroxy-3-methylbutanoate. (R)-2,3-Dihydroxy-3-methylbutanoate + NADP+ <=> (S)-2-Acetolactate + NADPH + H+ (R04439, EC 1.1.1.86). Catalysed by ketol-acid reductoisomerase: MJ8_41630.
(4) (R)-2,3-Dihydroxy-3-methylbutanoate => 3-Methyl-2-oxobutanoic acid. (R)-2,3-Dihydroxy-3-methylbutanoate <=> 3-Methyl-2-oxobutanoic acid + H2O (R04441, EC 4.2.1.9). Catalysed by dihydroxy-acid dehydratase: MJ8_06820, MJ8_39020.
(5) 3-Methyl-2-oxobutanoic acid <=> L-Valine. L-Valine + 2-Oxoglutarate <=> 3-Methyl-2-oxobutanoic acid + L-Glutamate (R01214, EC 2.6.1.42). Catalysed by branched-chain amino acid aminotransferase: MJ8_10170, MJ8_20620, MJ8_50280.
(6) New starting compound: 2-Oxobutanoate => (S)-2-Aceto-2-hydroxybutanoate. Pyruvate + 2-Oxobutanoate <=> (S)-2-Aceto-2-hydroxybutanoate + CO2 (R08648, EC 2.2.1.6). Catalysed by acetolactate synthase I/II/III large subunit: MJ8_04840, MJ8_10620, MJ8_41840, MJ8_43110; acetolactate synthase I/III small subunit: MJ8_41830.
(7) (S)-2-Aceto-2-hydroxybutanoate <=> (R)-3-Hydroxy-3-methyl-2-oxopentanoate (R05069, EC 1.1.1.86). Catalysed by ketol-acid reductoisomerase: MJ8_41630.
(8) (R)-3-Hydroxy-3-methyl-2-oxopentanoate => (R)-2,3-Dihydroxy-3-methylpentanoate. (R)-2,3-Dihydroxy-3-methylpentanoate + NADP+ <=> (R)-3-Hydroxy-3-methyl-2-oxopentanoate + NADPH + H+ (R05068, EC 1.1.1.86). Catalysed by ketol-acid reductoisomerase: MJ8_41630.
(9) (R)-2,3-Dihydroxy-3-methylpentanoate => (S)-3-Methyl-2-oxopentanoic acid. (R)-2,3-Dihydroxy-3-methylpentanoate <=> (S)-3-Methyl-2-oxopentanoic acid + H2O (R05070, EC 4.2.1.9). Catalysed by dihydroxy-acid dehydratase: MJ8_06820, MJ8_39020.
(10) (S)-3-Methyl-2-oxopentanoic acid <=> L-Isoleucine. L-Isoleucine + 2-Oxoglutarate <=> (S)-3-Methyl-2-oxopentanoic acid + L-Glutamate (R02199, EC 2.6.1.42). Catalysed by branched-chain amino acid aminotransferase: MJ8_10170, MJ8_20620, MJ8_50280.

## Citrate cycle, first carbon oxidation, oxaloacetate => 2-oxoglutarate (module M00010, complete in this genome)
(1) Oxaloacetate + Acetyl-CoA => Citrate. Citrate + CoA <=> Acetyl-CoA + H2O + Oxaloacetate (R00351, EC 2.3.3.1). Catalysed by citrate synthase: MJ8_34550, MJ8_59440, MJ8_59450.
(2) Citrate => Isocitrate. Citrate <=> cis-Aconitate + H2O (R01325, EC 4.2.1.3). Catalysed by aconitate hydratase A / 2-methylisocitrate dehydratase: MJ8_62830. Then: Isocitrate <=> cis-Aconitate + H2O (R01900, EC 4.2.1.3). Catalysed by aconitate hydratase A / 2-methylisocitrate dehydratase: MJ8_62830. Alternatively: Citrate <=> Isocitrate (R01324, EC 4.2.1.3). Catalysed by aconitate hydratase A / 2-methylisocitrate dehydratase: MJ8_62830.
(3) Isocitrate => 2-Oxoglutarate. Isocitrate + NADP+ <=> Oxalosuccinate + NADPH + H+ (R01899, EC 1.1.1.42). Catalysed by isocitrate dehydrogenase: MJ8_36670. Then: Oxalosuccinate <=> 2-Oxoglutarate + CO2 (R00268, EC 1.1.1.42). Catalysed by isocitrate dehydrogenase: MJ8_36670. Alternatively: Isocitrate + NADP+ <=> 2-Oxoglutarate + CO2 + NADPH + H+ (R00267, EC 1.1.1.42). Catalysed by isocitrate dehydrogenase: MJ8_36670.

## Ornithine biosynthesis, glutamate => ornithine (module M00028, complete in this genome)
(1) L-Glutamate => N-Acetyl-L-glutamate. Acetyl-CoA + L-Glutamate <=> CoA + N-Acetyl-L-glutamate (R00259, EC 2.3.1.1). Catalysed by glutamate N-acetyltransferase / amino-acid N-acetyltransferase: MJ8_56720.
(2) N-Acetyl-L-glutamate => N-Acetyl-L-glutamate 5-phosphate. ATP + N-Acetyl-L-glutamate <=> ADP + N-Acetyl-L-glutamate 5-phosphate (R02649, EC 2.7.2.8). Catalysed by acetylglutamate kinase: MJ8_01650.
(3) N-Acetyl-L-glutamate 5-phosphate => N-Acetyl-L-glutamate 5-semialdehyde. N-Acetyl-L-glutamate 5-semialdehyde + Orthophosphate + NADP+ <=> N-Acetyl-L-glutamate 5-phosphate + NADPH + H+ (R03443, EC 1.2.1.38). Catalysed by N-acetyl-gamma-glutamyl-phosphate reductase: MJ8_31670.
(4) N-Acetyl-L-glutamate 5-semialdehyde => N-Acetylornithine. N-Acetylornithine + 2-Oxoglutarate <=> N-Acetyl-L-glutamate 5-semialdehyde + L-Glutamate (R02283, EC 2.6.1.11). Catalysed by acetylornithine/N-succinyldiaminopimelate aminotransferase: MJ8_08970.
(5) N-Acetylornithine => L-Ornithine. N-Acetylornithine + H2O <=> Acetate + L-Ornithine (R00669, EC 3.5.1.16). Catalysed by acetylornithine deacetylase: MJ8_10190, MJ8_44370, MJ8_44870. Alternatively: N-Acetylornithine + L-Glutamate <=> L-Ornithine + N-Acetyl-L-glutamate (R02282, EC 2.3.1.35). Catalysed by glutamate N-acetyltransferase / amino-acid N-acetyltransferase: MJ8_56720.

## Leucine biosynthesis, 2-oxoisovalerate => 2-oxoisocaproate (module M00432, complete in this genome)
(1) 3-Methyl-2-oxobutanoic acid + Acetyl-CoA => alpha-Isopropylmalate. alpha-Isopropylmalate + CoA <=> Acetyl-CoA + 3-Methyl-2-oxobutanoic acid + H2O (R01213, EC 2.3.3.13). Catalysed by 2-isopropylmalate synthase: MJ8_21760, MJ8_51320.
(2) alpha-Isopropylmalate => (2R,3S)-3-Isopropylmalate. alpha-Isopropylmalate <=> 2-Isopropylmaleate + H2O (R03968, EC 4.2.1.33). Catalysed by 3-isopropylmalate/(R)-2-methylmalate dehydratase large subunit: MJ8_62390; 3-isopropylmalate/(R)-2-methylmalate dehydratase small subunit: MJ8_63270. Then: (2R,3S)-3-Isopropylmalate <=> 2-Isopropylmaleate + H2O (R04001, EC 4.2.1.33). Catalysed by 3-isopropylmalate/(R)-2-methylmalate dehydratase large subunit: MJ8_62390; 3-isopropylmalate/(R)-2-methylmalate dehydratase small subunit: MJ8_63270.
(3) (2R,3S)-3-Isopropylmalate => 4-Methyl-2-oxopentanoate. (2R,3S)-3-Isopropylmalate + NAD+ <=> (2S)-2-Isopropyl-3-oxosuccinate + NADH + H+ (R04426, EC 1.1.1.85). Catalysed by 3-isopropylmalate dehydrogenase: MJ8_44640, MJ8_63220. Then: 4-Methyl-2-oxopentanoate + CO2 <=> (2S)-2-Isopropyl-3-oxosuccinate (R01652). Non-enzymatic.

## Ectoine biosynthesis, aspartate => ectoine (module M00033, partly present)
(1) L-Aspartate => 4-Phospho-L-aspartate. ATP + L-Aspartate <=> ADP + 4-Phospho-L-aspartate (R00480, EC 2.7.2.4). Catalysed by aspartate kinase: MJ8_56540.
(2) 4-Phospho-L-aspartate => L-Aspartate 4-semialdehyde. L-Aspartate 4-semialdehyde + Orthophosphate + NADP+ <=> 4-Phospho-L-aspartate + NADPH + H+ (R02291, EC 1.2.1.11). Catalysed by aspartate-semialdehyde dehydrogenase: MJ8_63190.
(3) L-Aspartate 4-semialdehyde => L-2,4-Diaminobutanoate. L-Glutamate + L-Aspartate 4-semialdehyde <=> 2-Oxoglutarate + L-2,4-Diaminobutanoate (R06977, EC 2.6.1.76). Catalysed by diaminobutyrate-2-oxoglutarate transaminase: MJ8_13990.
(4) L-2,4-Diaminobutanoate => N(gamma)-Acetyldiaminobutyrate. Reaction R06978. No gene is listed for this step.
(5) N(gamma)-Acetyldiaminobutyrate => Ectoine. Reaction R06979. No gene is listed for this step.

## Isoleucine biosynthesis, pyruvate => 2-oxobutanoate (module M00535, partly present)
(1) Pyruvate => (R)-2-Methylmalate. Reaction R07399. No gene is listed for this step.
(2) (R)-2-Methylmalate => 2-Methylmaleate. (R)-2-Methylmalate <=> 2-Methylmaleate + H2O (R03896, EC 4.2.1.35). Catalysed by 3-isopropylmalate/(R)-2-methylmalate dehydratase large subunit: MJ8_62390; 3-isopropylmalate/(R)-2-methylmalate dehydratase small subunit: MJ8_63270.
(3) 2-Methylmaleate => D-erythro-3-Methylmalate. 2-Methylmaleate + H2O <=> D-erythro-3-Methylmalate (R03898, EC 4.2.1.35). Catalysed by 3-isopropylmalate/(R)-2-methylmalate dehydratase large subunit: MJ8_62390; 3-isopropylmalate/(R)-2-methylmalate dehydratase small subunit: MJ8_63270.
(4) D-erythro-3-Methylmalate => 2-Oxobutanoate. 2-Oxobutanoate + CO2 + NADH + H+ <=> D-erythro-3-Methylmalate + NAD+ (R00994, EC 1.1.1.85). Catalysed by 3-isopropylmalate dehydrogenase: MJ8_44640, MJ8_63220.

## Further reactions
  Links 2-Oxoglutarate + L-Phenylalanine and L-Glutamate + Phenylpyruvate. L-Phenylalanine + 2-Oxoglutarate <=> Phenylpyruvate + L-Glutamate (R00694, EC 2.6.1.1). Catalysed by aspartate aminotransferase: MJ8_10590, MJ8_49660; aspartate aminotransferase: MJ8_33550.
  Links 2-Oxoglutarate + L-Tyrosine and L-Glutamate + 3-(4-Hydroxyphenyl)pyruvate. L-Tyrosine + 2-Oxoglutarate <=> 3-(4-Hydroxyphenyl)pyruvate + L-Glutamate (R00734, EC 2.6.1.1). Catalysed by aspartate aminotransferase: MJ8_10590, MJ8_49660; aspartate aminotransferase: MJ8_33550.
  2-Oxoglutarate => Succinyl-CoA. 2-Oxoglutarate + CoA + NAD+ <=> Succinyl-CoA + CO2 + NADH + H+ (R08549, EC 1.2.1.105). Catalysed by 2-oxoglutarate dehydrogenase E1 component: MJ8_62560; dihydrolipoyl dehydrogenase: MJ8_33400, MJ8_62510, MJ8_63710; 2-oxoglutarate dehydrogenase E2 component (dihydrolipoamide succinyltransferase): MJ8_62550.
  2-Oxoadipate => Glutaryl-CoA. 2-Oxoadipate + CoA + NAD+ <=> Glutaryl-CoA + CO2 + NADH + H+ (R01933, EC 1.2.1.-). Catalysed by dihydrolipoyl dehydrogenase: MJ8_33400, MJ8_62510, MJ8_63710; 2-oxoglutarate dehydrogenase E2 component (dihydrolipoamide succinyltransferase): MJ8_62550.
  Pyruvate => Acetyl-CoA. Pyruvate + CoA + NAD+ <=> Acetyl-CoA + CO2 + NADH + H+ (R00209, EC 1.2.1.104). Catalysed by pyruvate dehydrogenase E1 component subunit alpha: MJ8_33360; pyruvate dehydrogenase E1 component subunit beta: MJ8_33370; pyruvate dehydrogenase E1 component: MJ8_48470; dihydrolipoyl dehydrogenase: MJ8_33400, MJ8_62510, MJ8_63710; pyruvate dehydrogenase E2 component (dihydrolipoyllysine-residue acetyltransferase): MJ8_31430, MJ8_33380.
  3-Methyl-2-oxobutanoic acid => 2-Methylpropanoyl-CoA. 3-Methyl-2-oxobutanoic acid + CoA + NAD+ <=> 2-Methylpropanoyl-CoA + CO2 + NADH + H+ (R01210, EC 1.2.1.25). Catalysed by 2-oxoisovalerate dehydrogenase E1 component subunit alpha: MJ8_63740; 2-oxoisovalerate dehydrogenase E1 component subunit beta: MJ8_63730; dihydrolipoyl dehydrogenase: MJ8_33400, MJ8_62510, MJ8_63710; 2-oxoisovalerate dehydrogenase E2 component (dihydrolipoyl transacylase): MJ8_63720; 2-oxoisovalerate dehydrogenase E1 component: MJ8_45490.
  2-Oxobutanoate <=> (S)-2-Aminobutanoate. (S)-2-Aminobutanoate + 2-Oxoglutarate <=> 2-Oxobutanoate + L-Glutamate (R10991, EC 2.6.1.42). Catalysed by branched-chain amino acid aminotransferase: MJ8_10170, MJ8_20620, MJ8_50280.
  (S)-3-Methyl-2-oxopentanoic acid => (S)-2-Methylbutanoyl-CoA. (S)-3-Methyl-2-oxopentanoic acid + CoA + NAD+ <=> (S)-2-Methylbutanoyl-CoA + CO2 + NADH + H+ (R03171, EC 1.2.1.25). Catalysed by 2-oxoisovalerate dehydrogenase E1 component subunit alpha: MJ8_63740; 2-oxoisovalerate dehydrogenase E1 component subunit beta: MJ8_63730; dihydrolipoyl dehydrogenase: MJ8_33400, MJ8_62510, MJ8_63710; 2-oxoisovalerate dehydrogenase E2 component (dihydrolipoyl transacylase): MJ8_63720; 2-oxoisovalerate dehydrogenase E1 component: MJ8_45490.
  Oxaloacetate <=> L-Aspartate. L-Aspartate + 2-Oxoglutarate <=> Oxaloacetate + L-Glutamate (R00355, EC 2.6.1.1). Catalysed by aspartate aminotransferase: MJ8_10590, MJ8_49660; aspartate aminotransferase: MJ8_33550.
  alpha-Isopropylmalate => (2R,3S)-3-Isopropylmalate. (2R,3S)-3-Isopropylmalate <=> alpha-Isopropylmalate (R10170, EC 4.2.1.33). Catalysed by 3-isopropylmalate/(R)-2-methylmalate dehydratase large subunit: MJ8_62390; 3-isopropylmalate/(R)-2-methylmalate dehydratase small subunit: MJ8_63270.
  (2R,3S)-3-Isopropylmalate => 4-Methyl-2-oxopentanoate. (2R,3S)-3-Isopropylmalate + NAD+ <=> 4-Methyl-2-oxopentanoate + CO2 + NADH + H+ (R10052, EC 1.1.1.85). Catalysed by 3-isopropylmalate dehydrogenase: MJ8_44640, MJ8_63220.
  4-Methyl-2-oxopentanoate <=> L-Leucine. L-Leucine + 2-Oxoglutarate <=> 4-Methyl-2-oxopentanoate + L-Glutamate (R01090, EC 2.6.1.42). Catalysed by branched-chain amino acid aminotransferase: MJ8_10170, MJ8_20620, MJ8_50280.
  4-Methyl-2-oxopentanoate => 3-Methylbutanoyl-CoA. 4-Methyl-2-oxopentanoate + CoA + NAD+ <=> 3-Methylbutanoyl-CoA + CO2 + NADH + H+ (R01651, EC 1.2.1.25). Catalysed by 2-oxoisovalerate dehydrogenase E1 component subunit alpha: MJ8_63740; 2-oxoisovalerate dehydrogenase E1 component subunit beta: MJ8_63730; dihydrolipoyl dehydrogenase: MJ8_33400, MJ8_62510, MJ8_63710; 2-oxoisovalerate dehydrogenase E2 component (dihydrolipoyl transacylase): MJ8_63720; 2-oxoisovalerate dehydrogenase E1 component: MJ8_45490.
  L-Alanine <=> Pyruvate. L-Alanine + Glyoxylate <=> Pyruvate + Glycine (R00369, EC 2.6.1.44). Catalysed by alanine-glyoxylate transaminase / serine-glyoxylate transaminase / serine-pyruvate transaminase: MJ8_41060.
  2-(2'-Methylthio)ethylmalic acid <=> 3-(2'-Methylthio)ethylmalic acid (R08620, EC 4.2.1.170). Catalysed by 3-isopropylmalate/(R)-2-methylmalate dehydratase large subunit: MJ8_62390.
  Links 2-Oxo-5-methylthiopentanoic acid and Homomethionine. 2-Oxo-5-methylthiopentanoic acid + L-Amino acid <=> Homomethionine + 2-Oxo acid (R08622, EC 2.6.1.-). Catalysed by branched-chain amino acid aminotransferase: MJ8_10170, MJ8_20620, MJ8_50280.
  2-(3'-Methylthio)propylmalic acid <=> 3-(3'-Methylthio)propylmalic acid (R08624, EC 4.2.1.170). Catalysed by 3-isopropylmalate/(R)-2-methylmalate dehydratase large subunit: MJ8_62390.
  Links 2-Oxo-6-methylthiohexanoic acid and Dihomomethionine. 2-Oxo-6-methylthiohexanoic acid + L-Amino acid <=> Dihomomethionine + 2-Oxo acid (R08626, EC 2.6.1.-). Catalysed by branched-chain amino acid aminotransferase: MJ8_10170, MJ8_20620, MJ8_50280.
  2-(4'-Methylthio)butylmalic acid <=> 3-(4'-Methylthio)butylmalic acid (R08628, EC 4.2.1.170). Catalysed by 3-isopropylmalate/(R)-2-methylmalate dehydratase large subunit: MJ8_62390.
  2-(5'-Methylthio)pentylmalic acid <=> 3-(5'-Methylthio)pentylmalic acid (R08634, EC 4.2.1.170). Catalysed by 3-isopropylmalate/(R)-2-methylmalate dehydratase large subunit: MJ8_62390.
  2-(6'-Methylthio)hexylmalic acid <=> 3-(6'-Methylthio)hexylmalic acid (R08641, EC 4.2.1.170). Catalysed by 3-isopropylmalate/(R)-2-methylmalate dehydratase large subunit: MJ8_62390.
  2-(7'-Methylthio)heptylmalic acid <=> 3-(7'-Methylthio)heptylmalic acid (R08645, EC 4.2.1.170). Catalysed by 3-isopropylmalate/(R)-2-methylmalate dehydratase large subunit: MJ8_62390.

## Modules complete in this genome
  Valine/isoleucine biosynthesis, pyruvate => valine / 2-oxobutanoate => isoleucine (M00019)
  Ornithine biosynthesis, glutamate => ornithine (M00028)
  Citrate cycle, first carbon oxidation, oxaloacetate => 2-oxoglutarate (M00010)
  Citrate cycle, second carbon oxidation, 2-oxoglutarate => oxaloacetate (M00011)
  Leucine biosynthesis, 2-oxoisovalerate => 2-oxoisocaproate (M00432)
  Pyruvate oxidation, pyruvate => acetyl-CoA (M00307)
